Pathway: Ribosome - Brucella suis ATCC 23445
KEGG pathway bmt03010
Organism: Brucella suis ATCC 23445 (Prokaryotes > Bacteria > Alphaproteobacteria > Brucella)
Genes are placed on KEGG's reference pathway by orthology. The organism may not use every step.
Class: Genetic Information Processing > Translation

[Genes]
rpsA (BSUIS_A0029): ribosomal protein S1 [K02945]
rpsB (BSUIS_A1209): ribosomal protein S2 [K02967]
rpsC (BSUIS_A1276): ribosomal protein S3 [K02982]
rpsD (BSUIS_A0868): ribosomal protein S4 [K02986]
rpsE (BSUIS_A1265): ribosomal protein S5 [K02988]
rpsF (BSUIS_A0481): ribosomal protein S6 [K02990]
rpsG (BSUIS_A1286): ribosomal protein S7 [K02992]
rpsH (BSUIS_A1268): 30S ribosomal protein S8 [K02994]
rpsI (BSUIS_A0827): 30S ribosomal protein S9 [K02996]
rpsJ (BSUIS_A1283): ribosomal protein S10 [K02946]
rpsK (BSUIS_A1258): 30S ribosomal protein S11 [K02948]
rpsL (BSUIS_A1287): ribosomal protein S12 [K02950]
rpsM (BSUIS_A1259): 30S ribosomal protein S13 [K02952]
BSUIS_A1269: Hypothetical protein [K02954]
rpsO (BSUIS_A2005): ribosomal protein S15 [K02956]
rpsP (BSUIS_B1302): ribosomal protein S16 [K02959]
rpsQ (BSUIS_A1273): 30S ribosomal protein S17 [K02961]
rpsR (BSUIS_A0480): ribosomal protein S18 [K02963]
rpsS (BSUIS_A1278): ribosomal protein S19 [K02965]
rpsT (BSUIS_A2023): ribosomal protein S20 [K02968]
rpsU (BSUIS_B0958): ribosomal protein S21 [K02970]
rplA (BSUIS_A1294): ribosomal protein L1 [K02863]
rplB (BSUIS_A1279): ribosomal protein L2 [K02886]
rplC (BSUIS_A1282): 50S ribosomal protein L3 [K02906]
rplD (BSUIS_A1281): 50S ribosomal protein L4 [K02926]
rplE (BSUIS_A1270): 50S ribosomal protein L5 [K02931]
rplF (BSUIS_A1267): 50S ribosomal protein L6 [K02933]
rplL (BSUIS_A1292): ribosomal protein L7/L12 [K02935]
rplI (BSUIS_A0478): ribosomal protein L9 [K02939]
rplJ (BSUIS_A1293): 50S ribosomal protein L10 [K02864]
rplK (BSUIS_A1295): ribosomal protein L11 [K02867]
rplM (BSUIS_A0828): ribosomal protein L13 [K02871]
rplN (BSUIS_A1272): ribosomal protein L14 [K02874]
rplO (BSUIS_A1263): ribosomal protein L15 [K02876]
rplP (BSUIS_A1275): ribosomal protein L16 [K02878]
rplQ (BSUIS_A1256): ribosomal protein L17 [K02879]
rplR (BSUIS_A1266): ribosomal protein L18 [K02881]
rplS (BSUIS_A1747): ribosomal protein L19 [K02884]
rplT (BSUIS_A1960): ribosomal protein L20 [K02887]
rplU (BSUIS_B1327): ribosomal protein L21 [K02888]
rplV (BSUIS_A1277): ribosomal protein L22 [K02890]
rplW (BSUIS_A1280): 50S ribosomal protein L23 [K02892]
rplX (BSUIS_A1271): ribosomal protein L24 [K02895]
BSUIS_A1594: ribosomal protein L25, Ctc-form [K02897]
rpmA (BSUIS_B1326): ribosomal protein L27 [K02899]
rpmB (BSUIS_A1856): ribosomal protein L28 [K02902]
rpmC (BSUIS_A1274): ribosomal protein L29 [K02904]
rpmD (BSUIS_A1264): ribosomal protein L30 [K02907]
BSUIS_B1191: Hypothetical protein, conserved [K02909]
rpmF (BSUIS_B1251): ribosomal protein L32 [K02911]
rpmG (BSUIS_B0606): ribosomal protein L33 [K02913]
rpmH (BSUIS_B1017): ribosomal protein L34 [K02914]
rpmI (BSUIS_A1959): ribosomal protein L35 [K02916]
BSUIS_B1222: Hypothetical protein, conserved [K02919]
BSUIS_A1702: 16S ribosomal RNA [K01977]
BSUIS_B1118: 16S ribosomal RNA [K01977]
BSUIS_B1344: 16S ribosomal RNA [K01977]
BSUIS_A1698-1: 23S rRNA,segment 2 [K01980]
BSUIS_B1340-1: 23S rRNA,segment 2 [K01980]
BSUIS_B1114-1: 23S rRNA,segment 2 [K01980]
BSUIS_A1696: 5S ribosomal RNA [K01985]
BSUIS_B1112: 5S ribosomal RNA [K01985]
BSUIS_B1338: 5S ribosomal RNA [K01985]
